# Cardiolipin Biosynthesis CL(10:0/i-12:0/i-19:0/25:0) (SMP0180591)

Organism: Homo sapiens
Category: Metabolic

## Description
Cardiolipin (CL) is an important component of the inner mitochondrial membrane where it constitutes about 20% of the total lipid composition. It is essential for the optimal function of numerous enzymes that are involved in mitochondrial energy metabolism (Wikipedia). Cardiolipin biosynthesis occurs mainly in the mitochondria, but there also exists an alternative synthesis route for CDP-diacylglycerol that takes place in the endoplasmic reticulum. This second route may supplement this pathway. All membrane-localized enzymes are coloured dark green in the image. First, dihydroxyacetone phosphate (or glycerone phosphate) from glycolysis is used by the cytosolic enzyme glycerol-3-phosphate dehydrogenase [NAD(+)] to synthesize sn-glycerol 3-phosphate. Second, the mitochondrial outer membrane enzyme glycerol-3-phosphate acyltransferase esterifies an acyl-group to the sn-1 position of sn-glycerol 3-phosphate to form 1-acyl-sn-glycerol 3-phosphate (lysophosphatidic acid or LPA). Third, the enzyme 1-acyl-sn-glycerol-3-phosphate acyltransferase converts LPA into phosphatidic acid (PA or 1,2-diacyl-sn-glycerol 3-phosphate) by esterifying an acyl-group to the sn-2 position of the glycerol backbone. PA is then transferred to the inner mitochondrial membrane to continue cardiolipin synthesis. Fourth, magnesium-dependent phosphatidate cytidylyltransferase catalyzes the conversion of PA into CDP-diacylglycerol. Fifth, CDP-diacylglycerol--glycerol-3-phosphate 3-phosphatidyltransferase synthesizes phosphatidylglycerophosphate (PGP). Sixth, phosphatidylglycerophosphatase and protein-tyrosine phosphatase dephosphorylates PGP to form phosphatidylglycerol (PG). Last, cardiolipin synthase catalyzes the synthesis of cardiolipin by transferring a phosphatidyl group from a second CDP-diacylglycerol to PG. It requires a divalent metal cation cofactor.

## References
PMID 16678169, PMID 21173190, PMID 22409430, PMID 18238778, PMID 16460752, PMID 24549054, PMID 7772607, PMID 14702039, PMID 17974005